Cardiolipin Biosynthesis CL(10:0/24:0/25:0/a-25:0) (SMP0179150)

Organism: Homo sapiens
Category: Metabolic

Summary:
Cardiolipin (CL) is an important component of the inner mitochondrial membrane where it constitutes about 20% of the total lipid composition. It is essential for the optimal function of numerous enzymes that are involved in mitochondrial energy metabolism (Wikipedia). Cardiolipin biosynthesis occurs mainly in the mitochondria, but there also exists an alternative synthesis route for CDP-diacylglycerol that takes place in the endoplasmic reticulum. This second route may supplement this pathway. All membrane-localized enzymes are coloured dark green in the image. First, dihydroxyacetone phosphate (or glycerone phosphate) from glycolysis is used by the cytosolic enzyme glycerol-3-phosphate dehydrogenase [NAD(+)] to synthesize sn-glycerol 3-phosphate. Second, the mitochondrial outer membrane enzyme glycerol-3-phosphate acyltransferase esterifies an acyl-group to the sn-1 position of sn-glycerol 3-phosphate to form 1-acyl-sn-glycerol 3-phosphate (lysophosphatidic acid or LPA). Third, the enzyme 1-acyl-sn-glycerol-3-phosphate acyltransferase converts LPA into phosphatidic acid (PA or 1,2-diacyl-sn-glycerol 3-phosphate) by esterifying an acyl-group to the sn-2 position of the glycerol backbone. PA is then transferred to the inner mitochondrial membrane to continue cardiolipin synthesis. Fourth, magnesium-dependent phosphatidate cytidylyltransferase catalyzes the conversion of PA into CDP-diacylglycerol. Fifth, CDP-diacylglycerol--glycerol-3-phosphate 3-phosphatidyltransferase synthesizes phosphatidylglycerophosphate (PGP). Sixth, phosphatidylglycerophosphatase and protein-tyrosine phosphatase dephosphorylates PGP to form phosphatidylglycerol (PG). Last, cardiolipin synthase catalyzes the synthesis of cardiolipin by transferring a phosphatidyl group from a second CDP-diacylglycerol to PG. It requires a divalent metal cation cofactor.

References:
PMID 16678169, PMID 21173190, PMID 22409430, PMID 16460752, PMID 24549054, PMID 7772607, PMID 14702039, PMID 17974005